Amino Acid Metabolism in an organism or community that the file does not name
Subsystem of 230_or_mb1_mdr_rdr_dp_mb2_lib_bz_fix (JorgeAEP/JorgeEspejel_MasterThesis), a genome-scale metabolic model of an organism or community that the file does not name. It holds 26 reactions and 4 genes.
The model file names no subsystems; reactions are grouped by the subsystem or pathway that their identifiers have in BiGG, VMH, KEGG or MetaCyc, so a group may be only a fragment of its pathway.

1. Acetolactate synthase, EC 2.2.1.6
   (S)-2-Acetolactate + Thiamine diphosphate <-> Pyruvate + Hydroxy ethyl Thiamin diphosphate  (cytosol)

2. Aminopeptidase
   Gly asn L + H2O <-> L-Asparagine + Glycine  (cytosol)
   Genes: OLAFBI_02755

3. Aminopeptidase
   Gly asp L + H2O <-> L-Aspartate + Glycine  (cytosol)
   Genes: OLAFBI_02755

4. Aminopeptidase
   Ala L asp L + H2O <-> L-Alanine + L-Aspartate  (cytosol)
   Genes: OLAFBI_02755

5. L-alanine dehydrogenase, EC 1.4.1.1
   L-Alanine + H2O + Nicotinamide adenine dinucleotide -> H+ + Nicotinamide adenine dinucleotide - reduced + Ammonium + Pyruvate  (cytosol)
   Genes: OLAFBI_02082

6. Aminopeptidase
   Ala-Gln + H2O <-> L-Alanine + L-Glutamine  (cytosol)
   Genes: OLAFBI_02755

7. Aminopeptidase
   H+ + H2O + Met L ala L C8H16N2O3S <-> L-Alanine + L-Methionine  (cytosol)
   Genes: OLAFBI_02755

8. Aminopeptidase
   Ala-L-Thr-L + H2O <-> L-Alanine + L-Threonine  (cytosol)
   Genes: OLAFBI_02755

9. Aminopeptidase
   L-alanylglycine + H2O <-> L-Alanine + Glycine  (cytosol)
   Genes: OLAFBI_02755

10. Aminopeptidase
   Ala L glu L + H2O <-> L-Alanine + L-Glutamate  (cytosol)
   Genes: OLAFBI_02755

11. Aminopeptidase
   Ala-Leu + H2O <-> L-Alanine + L-Leucine  (cytosol)
   Genes: OLAFBI_02755

12. Aminopeptidase
   Ala-His + H2O <-> L-Alanine + L-Histidine  (cytosol)
   Genes: OLAFBI_02755

13. Gly-Leu aminopeptidase
   H2O + Gly-Leu <-> Glycine + L-Leucine  (cytosol)
   Genes: OLAFBI_02755

14. Aminopeptidase
   Gly-Gln + H2O <-> L-Glutamine + Glycine  (cytosol)
   Genes: OLAFBI_02755

15. Aminopeptidase
   Gly glu L + H2O <-> L-Glutamate + Glycine  (cytosol)
   Genes: OLAFBI_02755

16. Aminopeptidase
   Gly-Met + H2O <-> Glycine + L-Methionine  (cytosol)
   Genes: OLAFBI_02755

17. Gly-Cys aminopeptidase
   H2O + Gly-Cys <-> L-Cysteine + Glycine  (cytosol)
   Genes: OLAFBI_02755

18. Gly-Phe aminopeptidase
   H2O + Gly-Phe <-> Glycine + L-Phenylalanine  (cytosol)
   Genes: OLAFBI_02755

19. Gly-Try aminopeptidase
   H2O + Gly-Tyr <-> Glycine + L-Tyrosine  (cytosol)
   Genes: OLAFBI_02755

20. Argininosuccinate synthase, reversible
   L-Aspartate + ATP + L-Citrulline -> AMP + N(omega)-(L-Arginino)succinate + Diphosphate + H+  (cytosol)
   Genes: OLAFBI_00164

21. L-Aspartate 2-oxoglutarate aminotransferase
   L-Arogenate + Oxaloacetate <-> L-Aspartate + Prephenate + H+  (cytosol)

22. Aminopeptidase
   H2O + Gly pro L C7H12N2O3 -> Glycine + H+ + L-Proline  (cytosol)
   Genes: OLAFBI_02755

23. Aminopeptidase
   H2O + Lysine-glutamine-glycine tripeptide -> L-Glutamate + Glycine + L-Lysine  (cytosol)
   Genes: OLAFBI_02755

24. Aminopeptidase
   Glycine-glycine-glutamine tripeptide + H2O -> L-Glutamine + 2 Glycine  (cytosol)
   Genes: OLAFBI_02755

25. Aminopeptidase
   H2O + Serine-glutamine-glycine tripeptide -> L-Glutamate + Glycine + L-Serine  (cytosol)
   Genes: OLAFBI_02755

26. Cystathionine gamma-lyase
   O-Acetyl-L-serine + L-Homocysteine -> Acetate + L-Cystathionine + H+  (cytosol)
   Genes: OLAFBI_02772

Genes: OLAFBI_02082, OLAFBI_02755, OLAFBI_00164, OLAFBI_02772